Starch and sucrose metabolism in Pseudomonas stutzeri (strain ATCC 17588 / DSM 5190 / CCUG 11256 / JCM 5965 / LMG 11199 / NCIMB 11358 / Stanier 221)
Subsystem of Path2Models BMID000000140218, a genome-scale metabolic model of Pseudomonas stutzeri (strain ATCC 17588 / DSM 5190 / CCUG 11256 / JCM 5965 / LMG 11199 / NCIMB 11358 / Stanier 221). It holds 25 reactions and 30 genes.
The model assigns no subsystems; reactions are grouped by the KEGG pathway of their KEGG reaction, so a group may be only a fragment of its pathway. Arrows are two-way because the pipeline did not curate directions.

1. alpha-D-Glucose 6-phosphate ketol-isomerase, EC 5.3.1.9
   beta-D-fructofuranose 6-phosphate(2-) ⇌ alpha-D-glucose 6-phosphate(2-)  (intracellular)
   Genes: PSTAB_3346

2. alpha-D-Glucose 1-phosphate 1,6-phosphomutase, EC 5.4.2.10, 5.4.2.2, 5.4.2.5, 5.4.2.6, 5.4.2.8
   alpha-D-glucose 6-phosphate(2-) ⇌ alpha-D-glucose 1-phosphate(2-)  (intracellular)
   Genes: PSTAB_0506 or PSTAB_4134

3. UTP:alpha-D-glucose-1-phosphate uridylyltransferase, EC 2.7.7.9
   H(+) + diphosphate(3-) + UDP-D-glucose(2-) ⇌ H(+) + UTP (3-) + alpha-D-glucose 1-phosphate(2-)  (intracellular)
   Genes: PSTAB_2001

4. UDP-glucose glucophosphohydrolase, EC 3.6.1.45, 3.6.1.8, 3.6.1.9
   H2O + UDP-D-glucose(2-) ⇌ 2 H(+) + UMP(2-) + alpha-D-glucose 1-phosphate(2-)  (intracellular)
   Genes: PSTAB_2651

5. 1,4-alpha-D-Glucan:orthophosphate alpha-D-glucosyltransferase, EC 2.4.1.1
   linear maltodextrin + alpha-D-glucose 1-phosphate(2-) ⇌ starch + phosphate  (intracellular)
   Genes: PSTAB_0354 or PSTAB_1824

6. 1,4-alpha-D-Glucan:1,4-alpha-D-glucan 6-alpha-D-(1,4-alpha-D-glucano)-transferase, EC 2.4.1.18
   linear maltodextrin ⇌ starch  (intracellular)
   Genes: PSTAB_2040

7. 1,4-alpha-D-Glucan glucanohydrolase, EC 3.2.1.1
   starch ⇌ starch + H2O  (intracellular)
   Genes: PSTAB_0526 or PSTAB_2041 or PSTAB_3458 or PSTAB_3460

8. R09995
   alpha,alpha-trehalose ⇌ starch  (intracellular)
   Genes: PSTAB_2026 or PSTAB_2028 or PSTAB_2030

9. ATP:alpha-D-glucose 6-phosphotransferase, EC 2.7.1.1, 2.7.1.2
   H(+) + alpha-D-glucose 6-phosphate(2-) + ADP ⇌ ATP + alpha-D-glucose  (intracellular)
   Genes: PSTAB_2341 or PSTAB_3471

10. sucrose alpha-glucohydrolase, EC 3.2.1.20, 3.2.1.21, 3.2.1.22, 3.2.1.26, 3.2.1.48
   sucrose + H2O ⇌ beta-D-fructofuranose + alpha-D-glucose  (intracellular)
   Genes: PSTAB_0527 or PSTAB_3449

11. D-Glucoside glucohydrolase, EC 3.2.1.21
   H2O + D-glucoside ⇌ a primary alcohol + alpha-D-glucose  (intracellular)
   Genes: PSTAB_2711

12. maltose glucohydrolase, EC 3.2.1.20
   maltose + H2O ⇌ 2 alpha-D-glucose  (intracellular)
   Genes: PSTAB_0527 or PSTAB_3449 or PSTAB_2027

13. alpha-D-Glucose 6-phosphate phosphohydrolase, EC 3.1.3.9
   H2O + alpha-D-glucose 6-phosphate(2-) ⇌ phosphate + alpha-D-glucose  (intracellular)
   Genes: PSTAB_2341 or PSTAB_3471

14. ATP:D-fructose 6-phosphotransferase, EC 2.7.1.1, 2.7.1.4
   H(+) + ADP + beta-D-fructofuranose 6-phosphate(2-) ⇌ beta-D-fructofuranose + ATP  (intracellular)
   Genes: PSTAB_2074

15. UDPglucose:D-glucose-6-phosphate 1-alpha-D-glucosyltransferase, EC 2.4.1.15
   H(+) + UDP + alpha,alpha-trehalose 6-phosphate(2-) ⇌ alpha-D-glucose 6-phosphate(2-) + UDP-D-glucose(2-)  (intracellular)
   Genes: PSTAB_3283

16. UDP-glucose:glycogen 4-alpha-D-glucosyltransferase, EC 2.4.1.12
   UDP + Cellulose ⇌ UDP-D-glucose(2-) + Cellulose  (intracellular)
   Genes: PSTAB_0310

17. 1,4-beta-D-Glucan glucohydrolase, EC 3.2.1.21
   H2O + Cellulose ⇌ beta-D-glucose + Cellulose  (intracellular)
   Genes: PSTAB_2711

18. cellobiose glucohydrolase, EC 3.2.1.21
   H2O + cellobiose ⇌ 2 beta-D-glucose  (intracellular)
   Genes: PSTAB_2711

19. 1,4-(1,3;1,4)-beta-D-Glucan 4-glucanohydrolase, EC 3.2.1.4, 3.2.1.91
   H2O + Cellulose ⇌ cellobiose + Cellulose  (intracellular)
   Genes: PSTAB_1391 or PSTAB_2394

20. Trehalose-6-phosphate phosphohydrolase, EC 3.1.3.12
   H2O + alpha,alpha-trehalose 6-phosphate(2-) ⇌ alpha,alpha-trehalose + phosphate  (intracellular)
   Genes: PSTAB_3284

21. alpha,alpha-trehalose glucohydrolase, EC 3.2.1.28
   alpha,alpha-trehalose + H2O ⇌ 2 D-glucopyranose  (intracellular)
   Genes: PSTAB_3852

22. 1,4-alpha-D-Glucan:1,4-alpha-D-glucan 4-alpha-D-glycosyltransferase, EC 2.4.1.25
   maltose ⇌ D-glucopyranose + linear maltodextrin  (intracellular)
   Genes: PSTAB_2027 or PSTAB_0527 or PSTAB_3449

23. ADP-glucose:1,4-alpha-D-glucan 4-alpha-D-glucosyltransferase, EC 2.4.1.21
   linear maltodextrin + ADP ⇌ ADP-D-glucose + linear maltodextrin  (intracellular)
   Genes: PSTAB_2025

24. alpha-maltose 1-phosphate:(1->4)-alpha-D-glucan 4-alpha-D-maltosyltransferase, EC 2.4.99.16
   linear maltodextrin + phosphate ⇌ alpha-maltose 1-phosphate + linear maltodextrin  (intracellular)
   Genes: PSTAB_2042

25. Maltose alpha-D-glucosylmutase, EC 5.4.99.16, 5.4.99.6
   alpha,alpha-trehalose ⇌ maltose  (intracellular)
   Genes: PSTAB_0526 or PSTAB_2041

Genes: PSTAB_3346, PSTAB_0506, PSTAB_4134, PSTAB_2341, PSTAB_3471, PSTAB_2001, PSTAB_2074, PSTAB_2651, PSTAB_2711, PSTAB_0527, PSTAB_3449, PSTAB_1391, PSTAB_2394, PSTAB_0310, PSTAB_3283, PSTAB_2040, PSTAB_3284, PSTAB_3852, PSTAB_0526, PSTAB_2041, PSTAB_3458, PSTAB_3460, PSTAB_2027, PSTAB_0354, PSTAB_1824, PSTAB_2025, PSTAB_2042, PSTAB_2026, PSTAB_2028, PSTAB_2030